Fatty acid oxidation in Homo sapiens (part 3 of 3)
Subsystem of Naive_SpecificModel_matlab (HelikarLab/COMO), a genome-scale metabolic model of Homo sapiens. It holds 340 reactions and 43 genes.

219. 3-Hydroxyacyl Coenzyme A Dehydrogenase (HMR_3340), EC 1.1.1.35, 1.1.1.211
   3(S)-Hydroxy-11-Cis-Eicosenoyl Coenzyme A + NAD+ => 3-Oxo-11-Cis-Eicosenoyl Coenzyme A + H+ + NADH  (peroxisome)
   Genes: EHHADH or HSD17B4

220. Acetyl Coenzyme A C-Acyltransferase (HMR_3341), EC 2.3.1.16
   3-Oxo-11-Cis-Eicosenoyl Coenzyme A + CoA => Acetyl Coenzyme A + Octadecenoyl Coenzyme A (N-C18:1 Coenzyme A)  (peroxisome)
   Genes: ACAA1 or MYO5B

221. 3-Hydroxyacyl Coenzyme A Dehydrogenase (HMR_3344), EC 1.1.1.35, 1.1.1.211
   (S)-3-Hydroxyoleyleoyl Coenzyme A + NAD+ => 3-Oxooleoyl Coenzyme A + H+ + NADH  (peroxisome)
   Genes: EHHADH or HSD17B4

222. Acetyl Coenzyme A C-Acyltransferase (HMR_3345), EC 2.3.1.16
   3-Oxooleoyl Coenzyme A + CoA => 7Z-Hexadecenoyl Coenzyme A + Acetyl Coenzyme A  (peroxisome)
   Genes: ACAA1 or MYO5B

223. 3-Hydroxyacyl Coenzyme A Dehydrogenase (HMR_3348), EC 1.1.1.35, 1.1.1.211
   (S)-3-Hydroxy-7-Hexadecenoyl Coenzyme A + NAD+ => 3-Oxo-7-Hexadecenoyl Coenzyme A + H+ + NADH  (peroxisome)
   Genes: EHHADH or HSD17B4

224. Acetyl Coenzyme A C-Acyltransferase (HMR_3349), EC 2.3.1.16
   3-Oxo-7-Hexadecenoyl Coenzyme A + CoA => 5Z-Tetradecenoyl Coenzyme A + Acetyl Coenzyme A  (peroxisome)
   Genes: ACAA1 or MYO5B

225. 3-Hydroxyacyl Coenzyme A Dehydrogenase (HMR_3352), EC 1.1.1.35, 1.1.1.211
   Cis-(3S)-Hydroxytetradec-5-Enoyl Coenzyme A + NAD+ => 3-Oxomyrist-5-Enoyl Coenzyme A + H+ + NADH  (peroxisome)
   Genes: EHHADH or HSD17B4

226. Acetyl Coenzyme A C-Acyltransferase (HMR_3353), EC 2.3.1.16
   3-Oxomyrist-5-Enoyl Coenzyme A + CoA => Acetyl Coenzyme A + Cis-Dodec-3-Enoyl Coenzyme A  (peroxisome)
   Genes: ACAA1 or MYO5B

227. HMR 3396 (HMR_3396), EC 1.1.1.35, 1.1.1.211
   10Z-Heptadecenoyl Coenzyme A + 7 CoA + 6 FAD + 7 H2O + 7 NAD+ => 7 Acetyl Coenzyme A + 6 FADH2 + 7 H+ + 7 NADH + Propanoyl Coenzyme A  (mitochondrion)

228. HMR 3397 (HMR_3397), EC 2.3.1.16
   9Z-Heptadecenoyl Coenzyme A + 7 CoA + 6 FAD + 7 H2O + 7 NAD+ => 7 Acetyl Coenzyme A + 6 FADH2 + 7 H+ + 7 NADH + Propanoyl Coenzyme A  (mitochondrion)

229. Enoyl Coenzyme A Hydratase (HMR_3398), EC 4.2.1.17, 1.1.1.35, 1.1.1.211, 1.3.8.7, 1.3.8.8, 1.3.8.9, 2.3.1.16
   9E-Tetradecenoyl Coenzyme A + 6 CoA + 5 FAD + 6 H2O + 6 NAD+ => 7 Acetyl Coenzyme A + 5 FADH2 + 6 H+ + 6 NADH  (mitochondrion)
   Genes: ACAA1 or HSD17B10 or ACADVL or HADHA or ACADL or ACADM or ECHS1 or HADHB or HADH or ACAA2 or ACAD9

230. Enoyl Coenzyme A Hydratase (HMR_3406), EC 4.2.1.17, 1.1.1.35, 1.1.1.211, 1.3.8.7, 1.3.8.8, 1.3.8.9, 2.3.1.16
   13Z-Octadecenoyl Coenzyme A + 8 CoA + 7 FAD + 8 H2O + 8 NAD+ => 9 Acetyl Coenzyme A + 7 FADH2 + 8 H+ + 8 NADH  (mitochondrion)
   Genes: ACAA1 or HSD17B10 or ACADVL or HADHA or ACADL or ACADM or ECHS1 or HADHB or HADH or ACAA2 or ACAD9

231. Enoyl Coenzyme A Hydratase (HMR_3407), EC 4.2.1.17, 1.1.1.35, 1.1.1.211, 1.3.8.7, 1.3.8.8, 1.3.8.9, 2.3.1.16
   9E-Octadecenoic Acid + 8 CoA + 7 FAD + 8 H2O + 8 NAD+ => 9 Acetyl Coenzyme A + 7 FADH2 + 8 H+ + 8 NADH  (mitochondrion)
   Genes: ACAA1 or HSD17B10 or ACADVL or HADHA or ACADL or ACADM or ECHS1 or HADHB or HADH or ACAA2 or ACAD9

232. Enoyl Coenzyme A Hydratase (HMR_3408), EC 4.2.1.17, 1.1.1.35, 1.1.1.211, 1.3.8.7, 1.3.8.8, 1.3.8.9, 2.3.1.16
   7Z-Octadecenoyl Coenzyme A + 8 CoA + 7 FAD + 8 H2O + 8 NAD+ => 9 Acetyl Coenzyme A + 7 FADH2 + 8 H+ + 8 NADH  (mitochondrion)
   Genes: ACAA1 or HSD17B10 or ACADVL or HADHA or ACADL or ACADM or ECHS1 or HADHB or HADH or ACAA2 or ACAD9

233. Enoyl Coenzyme A Hydratase (HMR_3411), EC 4.2.1.17, 1.1.1.35, 1.1.1.211, 1.3.8.7, 1.3.8.8, 1.3.8.9, 2.3.1.16
   9Z-Eicosenoyl Coenzyme A + 9 CoA + 8 FAD + 9 H2O + 9 NAD+ => 10 Acetyl Coenzyme A + 8 FADH2 + 9 H+ + 9 NADH  (mitochondrion)
   Genes: ACAA1 or HSD17B10 or ACADVL or HADHA or ACADL or ACADM or ECHS1 or HADHB or HADH or ACAA2 or ACAD9

234. Enoyl Coenzyme A Hydratase (HMR_3413), EC 4.2.1.17, 1.1.1.35, 1.1.1.211, 1.3.8.7, 1.3.8.8, 1.3.8.9, 2.3.1.16
   8Z,11Z-Eicosadienoyl Coenzyme A + 9 CoA + 7 FAD + 9 H2O + 9 NAD+ => 10 Acetyl Coenzyme A + 7 FADH2 + 9 H+ + 9 NADH  (mitochondrion)
   Genes: ACAA1 or HSD17B10 or ACADVL or HADHA or ACADL or ACADM or ECHS1 or HADHB or HADH or ACAA2 or ACAD9

235. Enoyl Coenzyme A Hydratase (HMR_3414), EC 4.2.1.17, 1.1.1.35, 1.1.1.211, 1.3.8.7, 1.3.8.8, 1.3.8.9, 2.3.1.16
   5Z,8Z,11Z-Eicosatrienoyl Coenzyme A + 9 CoA + 6 FAD + 9 H2O + 9 NAD+ => 10 Acetyl Coenzyme A + 6 FADH2 + 9 H+ + 9 NADH  (mitochondrion)
   Genes: ACAA1 or HSD17B10 or ACADVL or HADHA or ACADL or ACADM or ECHS1 or HADHB or HADH or ACAA2 or ACAD9

236. Enoyl Coenzyme A Hydratase (HMR_3416), EC 4.2.1.17, 1.1.1.35, 1.1.1.211, 1.3.8.7, 1.3.8.8, 1.3.8.9, 2.3.1.16
   11Z-Docosenoyl Coenzyme A + 10 CoA + 9 FAD + 10 H2O + 10 NAD+ => 11 Acetyl Coenzyme A + 9 FADH2 + 10 H+ + 10 NADH  (mitochondrion)
   Genes: ACAA1 or HSD17B10 or ACADVL or HADHA or ACADL or ACADM or ECHS1 or HADHB or HADH or ACAA2 or ACAD9

237. Enoyl Coenzyme A Hydratase (HMR_3423), EC 4.2.1.17, 1.1.1.35, 1.1.1.211, 1.3.8.7, 1.3.8.8, 1.3.8.9, 2.3.1.16
   (11Z,14Z)-Icosadienoyl Coenzyme A + 9 CoA + 7 FAD + 9 H2O + 9 NAD+ => 10 Acetyl Coenzyme A + 7 FADH2 + 9 H+ + 9 NADH  (mitochondrion)
   Genes: ACAA1 or HSD17B10 or ACADVL or HADHA or ACADL or ACADM or ECHS1 or HADHB or HADH or ACAA2 or ACAD9

238. Enoyl Coenzyme A Hydratase (HMR_3424), EC 4.2.1.17, 1.1.1.35, 1.1.1.211, 1.3.8.7, 1.3.8.8, 1.3.8.9, 2.3.1.16
   13Z,16Z-Docosadienoyl Coenzyme A + 10 CoA + 8 FAD + 10 H2O + 10 NAD+ => 11 Acetyl Coenzyme A + 8 FADH2 + 10 H+ + 10 NADH  (mitochondrion)
   Genes: ACAA1 or HSD17B10 or ACADVL or HADHA or ACADL or ACADM or ECHS1 or HADHB or HADH or ACAA2 or ACAD9

239. Enoyl Coenzyme A Hydratase (HMR_3425), EC 4.2.1.17, 1.1.1.35, 1.1.1.211, 1.3.8.7, 1.3.8.8, 1.3.8.9, 2.3.1.16
   10Z,13Z,16Z-Docosatrienoyl Coenzyme A + 10 CoA + 7 FAD + 10 H2O + 10 NAD+ => 11 Acetyl Coenzyme A + 7 FADH2 + 10 H+ + 10 NADH  (mitochondrion)
   Genes: ACAA1 or HSD17B10 or ACADVL or HADHA or ACADL or ACADM or ECHS1 or HADHB or HADH or ACAA2 or ACAD9

240. Enoyl Coenzyme A Hydratase (HMR_3431), EC 4.2.1.17, 1.1.1.35, 1.1.1.211, 1.3.8.7, 1.3.8.8, 1.3.8.9, 2.3.1.16
   11Z,14Z,17Z-Eicosatrienoyl Coenzyme A + 9 CoA + 6 FAD + 9 H2O + 9 NAD+ => 10 Acetyl Coenzyme A + 6 FADH2 + 9 H+ + 9 NADH  (mitochondrion)
   Genes: ACAA1 or HSD17B10 or ACADVL or HADHA or ACADL or ACADM or ECHS1 or HADHB or HADH or ACAA2 or ACAD9

241. Enoyl Coenzyme A Hydratase (HMR_3432), EC 4.2.1.17, 1.1.1.35, 1.1.1.211, 1.3.8.7, 1.3.8.8, 1.3.8.9, 2.3.1.16
   13Z,16Z,19Z-Docosatrienoyl Coenzyme A + 10 CoA + 7 FAD + 10 H2O + 10 NAD+ => 11 Acetyl Coenzyme A + 7 FADH2 + 10 H+ + 10 NADH  (mitochondrion)
   Genes: ACAA1 or HSD17B10 or ACADVL or HADHA or ACADL or ACADM or ECHS1 or HADHB or HADH or ACAA2 or ACAD9

242. Enoyl Coenzyme A Hydratase (HMR_3433), EC 4.2.1.17, 1.1.1.35, 1.1.1.211, 1.3.8.7, 1.3.8.8, 1.3.8.9, 2.3.1.16
   10Z,13Z,16Z,19Z-Docosatetraenoyl Coenzyme A + 10 CoA + 6 FAD + 10 H2O + 10 NAD+ => 11 Acetyl Coenzyme A + 6 FADH2 + 10 H+ + 10 NADH  (mitochondrion)
   Genes: ACAA1 or HSD17B10 or ACADVL or HADHA or ACADL or ACADM or ECHS1 or HADHB or HADH or ACAA2 or ACAD9

243. Heptadecanoate transport into the mitochondria (HPDCACRNCPT2), EC 4.3.1.8
   CoA + Heptadecanoylcarnitine => L-Carnitine + Heptadecanoyl Coenzyme A  (mitochondrion)

244. HXCOAc, EC 3.1.2.2
   H2O + Hexanoyl Coenzyme A (N-C6:0Coenzyme A) => CoA + H+ + Hexanoate (N-C6:0)  (cytoplasm)

245. Carnitine transferase (LNELDCCPT2)
   CoA + 6Z,9Z-Octadecadienoylcarnitine => L-Carnitine + (6Z,9Z)-Octadecadienoyl Coenzyme A  (mitochondrion)

246. Beta oxidation of fatty acid (FAOXC18280m), EC 4.2.1.74
   5 CoA + 3 FAD + 5 H2O + (6Z,9Z)-Octadecadienoyl Coenzyme A + 5 NAD+ => 5 Acetyl Coenzyme A + 3 FADH2 + 5 H+ + 5 NADH + Octanoyl Coenzyme A (N-C8:0 Coenzyme A)  (mitochondrion)
   Genes: ACADM or ACADS
   Note: c18:2, transe -> c8:0 - 5 rounds of beta ox, lose 2 degrees of unsat - only 3 fad oxidized 4 step FAO lumped also includes EC 1.1.1.35, 1.1.1.211, 1.3.3.6, 4.2.1.17, 4.2.1.74 NJ

247. Enoyl Coenzyme A Hydratase (HMR_3409), EC 4.2.1.17, 1.1.1.35, 1.1.1.211, 1.3.8.7, 1.3.8.8, 1.3.8.9, 2.3.1.16
   8 CoA + 6 FAD + 8 H2O + (6Z,9Z)-Octadecadienoyl Coenzyme A + 8 NAD+ => 9 Acetyl Coenzyme A + 6 FADH2 + 8 H+ + 8 NADH  (mitochondrion)
   Genes: ACAA1 or HSD17B10 or ACADVL or HADHA or ACADL or ACADM or ECHS1 or HADHB or HADH or ACAA2 or ACAD9

248. Carnitine transferase (LNLCCPT2)
   CoA + 4 H+ + Linoleyl Carnitine => L-Carnitine + Linoleic Coenzyme A  (mitochondrion)

249. Beta oxidation of fatty acid (FAOXC182806m), EC 4.2.1.74
   5 CoA + 3 FAD + 5 H2O + Linoleic Coenzyme A + 5 NAD+ => 5 Acetyl Coenzyme A + 3 FADH2 + 5 H+ + 5 NADH + Octanoyl Coenzyme A (N-C8:0 Coenzyme A)  (mitochondrion)
   Genes: ACADM or ACADS
   Note: c18:2,n-6 -> c8:0 - 5 rounds of beta ox, lose 2 degrees of unsat - only 3 fad oxidized 4 step FAO lumped also includes EC 1.1.1.35, 1.1.1.211, 1.3.3.6, 4.2.1.17, 4.2.1.74 NJ

250. RE1516M, EC 1.3.99.13
   FAD + Linoleic Coenzyme A <=> Trans,Cis,Cis-2,9,12-Octadecatrienoyl Coenzyme A + FADH2  (mitochondrion)
   Genes: ACADL or ACOX1

251. Enoyl Coenzyme A Hydratase (RE1523M), EC 4.2.1.17
   Trans,Cis,Cis-2,9,12-Octadecatrienoyl Coenzyme A + H2O <=> (3S)-3-Hydroxylinoleoyl Coenzyme A  (mitochondrion)
   Genes: ECHS1 or HADHA or EHHADH or HADHB

252. 3-Hydroxyacyl Coenzyme A Dehydrogenase (RE0512M), EC 1.1.1.35
   (3S)-3-Hydroxylinoleoyl Coenzyme A + NAD+ => 3-Oxolinoleoyl Coenzyme A + H+ + NADH  (mitochondrion)
   Genes: HADHA or HSD17B4 or EHHADH or HADH or HSD17B10 or HADHB

253. Carnitine transferase (LNLNCACPT2)
   CoA + 4 H+ + Alpha-Linolenyl Carnitine => L-Carnitine + Alpha-Linolenoyl Coenzyme A  (mitochondrion)

254. Beta oxidation of fatty acid (FAOXC183803m), EC 4.2.1.74
   5 CoA + 2 FAD + 5 H2O + Alpha-Linolenoyl Coenzyme A + 5 NAD+ => 5 Acetyl Coenzyme A + 2 FADH2 + 5 H+ + 5 NADH + Octanoyl Coenzyme A (N-C8:0 Coenzyme A)  (mitochondrion)
   Genes: ACADM or ACADS
   Note: c18:3, n-3 -> c8:0 - 5 rounds of beta ox, lose 3 degrees of unsat - only 2 fad oxidized 4 step FAO lumped also includes EC 1.1.1.35, 1.1.1.211, 1.3.3.6, 4.2.1.17, 4.2.1.74 NJ

255. Enoyl Coenzyme A Hydratase (HMR_3426), EC 4.2.1.17, 1.1.1.35, 1.1.1.211, 1.3.8.7, 1.3.8.8, 1.3.8.9, 2.3.1.16
   8 CoA + 5 FAD + 8 H2O + Alpha-Linolenoyl Coenzyme A + 8 NAD+ => 9 Acetyl Coenzyme A + 5 FADH2 + 8 H+ + 8 NADH  (mitochondrion)
   Genes: ACAA1 or HSD17B10 or ACADVL or HADHA or ACADL or ACADM or ECHS1 or HADHB or HADH or ACAA2 or ACAD9

256. Carnitine transferase (LNLNCGCPT2), EC 2.3.1.21
   CoA + Gamma-Linolenoylcarnitine => L-Carnitine + Gamma-Linolenoyl Coenzyme A  (mitochondrion)

257. Pentadecanoate transport into the mitochondria (PTDCACRNCPT2)
   CoA + Pentadecanoylcarnitine => L-Carnitine + Pentadecanoyl Coenzyme A  (mitochondrion)

258. Acetyl Coenzyme A:Acetyl Coenzyme A C-Acetyltransferase (r0287), EC 2.3.1.16
   3-Oxo-Hexanoyl Coenzyme A + CoA => Acetyl Coenzyme A + Butanoyl Coenzyme A  (mitochondrion)
   Genes: ((ACAA2) and (HADHB)) or ((HADHB) and (ACAA1))

259. Palmitate:CoA ligase (AMP-forming) Fatty acid metabolism EC:6.2.1.3 (r0311)
   ATP + CoA + Hexadecanoate (N-C16:0) => AMP + Palmitoyl Coenzyme A (N-C16:0 Coenzyme A) + Diphosphate  (endoplasmic_reticulum)
   Genes: ACSL4 or ACSL3 or ACSBG2 or SLC27A2 or ACSL1 or ACSL6 or ACSL5

260. Palmitoyl-CoA:L-carnitine O-palmitoyltransferase Fatty acid metabolism EC:2.3.1.21 (r0433)
   Malonyl-Carnitin + CoA => L-Carnitine + H+ + Malonyl Coenzyme A  (peroxisome)
   Genes: (CPT1A) and (CPT2)

261. Malonyl-CoA Decarboxylase peroxisomal (MCDp), EC 4.1.1.9
   H+ + Malonyl Coenzyme A => Acetyl Coenzyme A + CO2  (peroxisome)
   Genes: MLYCD
   Note: TDV (9/14/2004) NJ added peroxismal and cytoplasmic reactions

262. Octanoyl-CoA:L-carnitine O-octanoyltransferase EC:2.3.1.137 (r0636)
   Octanoyl Carnitine + CoA => L-Carnitine + Octanoyl Coenzyme A (N-C8:0 Coenzyme A)  (mitochondrion)

263. r0639, EC 2.3.1.16
   3-Oxotetradecanoyl Coenzyme A + CoA => Acetyl Coenzyme A + Lauroyl Coenzyme A  (mitochondrion)
   Genes: ((ACAA2) and (HADHB)) or ((HADHB) and (ACAA1))

264. HMR_3135, EC 1.3.8.7, 1.3.8.8, 1.3.8.9, 1.3.99.-
   Lauroyl Coenzyme A + FAD => Trans-Dodec-2-Enoyl Coenzyme A + FADH2  (mitochondrion)
   Genes: ACADVL or ACADL or ACADM or ACAD9

265. r0653, EC 2.3.1.16
   3-Oxopalmitoyl Coenzyme A + CoA => Acetyl Coenzyme A + Myristoyl Coenzyme A  (mitochondrion)
   Genes: ((ACAA2) and (HADHB)) or ((HADHB) and (ACAA1))

266. Beta oxidation of long chain fatty acid (FAOXC140), EC 1.3.99.3
   6 CoA + 6 FAD + 6 H2O + 6 NAD+ + Myristoyl Coenzyme A => 7 Acetyl Coenzyme A + 6 FADH2 + 6 H+ + 6 NADH  (mitochondrion)
   Genes: ACADS or ACADM
   Note: TV Other enzymes: 1.3.3.6, 4.2.1.74, 4.2.1.17, 1.1.1.35, 1.1.1.211

267. Medium-Chain Acyl Coenzyme A Dehydrogenase (HMR_3128), EC 1.3.8.7, 1.3.8.8, 1.3.8.9, 1.3.99.-
   FAD + Myristoyl Coenzyme A => (2E)-Tetradecenoyl Coenzyme A + FADH2  (mitochondrion)
   Genes: ACADVL or ACADL or ACADM or ACAD9

268. Hexanoyl Coenzyme A:Acetyl Coenzyme A C-Acyltransferase (r0732), EC 2.3.1.16
   3-Oxo-Octanoyl Coenzyme A + CoA => Acetyl Coenzyme A + Hexanoyl Coenzyme A (N-C6:0Coenzyme A)  (mitochondrion)
   Genes: ((ACAA2) and (HADHB)) or ((HADHB) and (ACAA1))

269. Acyl-Coenzyme A Hydrolase, Mitochondrial (HXCOAm)
   H2O + Hexanoyl Coenzyme A (N-C6:0Coenzyme A) => CoA + H+ + Hexanoate (N-C6:0)  (mitochondrion)

270. EC:6.2.1.3 (r1251)
   ATP + CoA + Hexadecenoate (N-C16:1) => AMP + Trans-Hexadec-2-Enoyl Coenzyme A + Diphosphate  (endoplasmic_reticulum)
   Genes: ACSL4 or ACSL3 or ACSBG2 or SLC27A2 or ACSL1 or ACSL6 or ACSL5

271. Long-Chain-Fatty-Acid---Coa Ligase (r1253), EC 6.2.1.3
   ATP + CoA + 8 H+ + Stearidonic Acid C18:4, N-3 => AMP + Diphosphate + Stearoyl Coenzyme A (N-C18:0 Coenzyme A)  (endoplasmic_reticulum)
   Genes: ACSL4 or ACSL3 or ACSBG2 or SLC27A2 or ACSL1 or ACSL6 or ACSL5

272. Long-Chain-Fatty-Acid---Coa Ligase (r1254), EC 6.2.1.3
   ATP + CoA + 8 H+ + Stearidonic Acid C18:4, N-3 => AMP + Diphosphate + Stearoyl Coenzyme A (N-C18:0 Coenzyme A)  (cytoplasm)
   Genes: ACSL4 or ACSL3 or ACSBG2 or SLC27A2 or ACSL1 or ACSL6 or ACSL5

273. EC:6.2.1.3 (r1255)
   ATP + CoA + Octadecenoate (N-C18:1) => AMP + Octadecenoyl Coenzyme A (N-C18:1 Coenzyme A) + Diphosphate  (endoplasmic_reticulum)
   Genes: ACSL4 or ACSL3 or ACSBG2 or SLC27A2 or ACSL1 or ACSL6 or ACSL5

274. EC:6.2.1.3 (r1257)
   ATP + CoA + Linoleate => AMP + Linoleic Coenzyme A + Diphosphate  (endoplasmic_reticulum)
   Genes: ACSL4 or ACSL3 or ACSBG2 or SLC27A2 or ACSL1 or ACSL6 or ACSL5

275. EC:6.2.1.3 (r1259)
   ATP + CoA + Alpha-Linolenate => AMP + Gamma-Linolenoyl Coenzyme A + Diphosphate  (endoplasmic_reticulum)
   Genes: ACSL4 or ACSL3 or ACSBG2 or SLC27A2 or ACSL1 or ACSL6 or ACSL5

276. EC:6.2.1.3 (r1260)
   ATP + CoA + Gamma-Linolenate => AMP + Gamma-Linolenoyl Coenzyme A + Diphosphate  (endoplasmic_reticulum)
   Genes: ACSL4 or ACSL3 or ACSBG2 or SLC27A2 or ACSL1 or ACSL6 or ACSL5

277. EC:6.2.1.3 (r1262)
   Arachidonate + ATP + CoA => AMP + Arachidonoyl Coenzyme A + Diphosphate  (endoplasmic_reticulum)
   Genes: ACSL4 or ACSL3 or ACSBG2 or SLC27A2 or ACSL1 or ACSL6 or ACSL5

278. Long-Chain-Acyl Coenzyme A Dehydrogenase (r1481), EC 2.3.1.86
   3-Oxooleoyl Coenzyme A + CoA => Acetyl Coenzyme A + Palmitoleyl Coenzyme A  (mitochondrion)
   Genes: ((ACAA2) and (HADHB)) or ((HADHB) and (ACAA1))

279. EC:6.2.1.3 (r1487)
   ATP + CoA + Hexadecenoate (N-C16:1) => AMP + Palmitoleyl Coenzyme A + Diphosphate  (endoplasmic_reticulum)
   Genes: ACSL4 or ACSL3 or ACSBG2 or SLC27A2 or ACSL1 or ACSL6 or ACSL5

280. 3-Hydroxyacyl Coenzyme A Dehydrogenase (RE0512X), EC 1.1.1.35
   (3S)-3-Hydroxylinoleoyl Coenzyme A + NAD+ <=> 3-Oxolinoleoyl Coenzyme A + H+ + NADH  (peroxisome)
   Genes: HSD17B4 or EHHADH

281. Enoyl Coenzyme A Hydratase (RE1520M), EC 4.2.1.17
   Trans,Cis-Lauro-2,6-Dienoyl Coenzyme A + H2O <=> (3S)-3-Hydroxydodec-Cis-6-Enoyl Coenzyme A  (mitochondrion)
   Genes: ECHS1 or HADHA or EHHADH or HADHB

282. 3-Hydroxyacyl Coenzyme A Dehydrogenase (RE1527M), EC 1.1.1.35
   (3S)-3-Hydroxydodec-Cis-6-Enoyl Coenzyme A + NAD+ <=> 3-Oxolaur-6-Cis-Enoyl Coenzyme A + H+ + NADH  (mitochondrion)
   Genes: HSD17B4 or EHHADH or HADH or HSD17B10

283. 3-Hydroxyacyl Coenzyme A Dehydrogenase (RE1525X), EC 1.1.1.35
   (3S)-3-Hydroxy-Cis,Cis-Palmito-7,10-Dienoyl Coenzyme A + NAD+ <=> 3-Oxo-Cis,Cis-7,10-Hexadecadienoyl Coenzyme A + H+ + NADH  (peroxisome)
   Genes: HSD17B4 or EHHADH

284. 3-Hydroxyacyl Coenzyme A Dehydrogenase (RE1526X), EC 1.1.1.35
   3(S)-Hydroxy-5Z,8Z-Tetradecadienoyl Coenzyme A + NAD+ <=> 3-Oxo-Cis,Cis-5,8-Tetradecadienoyl Coenzyme A + H+ + NADH  (peroxisome)
   Genes: HSD17B4 or EHHADH

285. RE1527X
   (3S)-3-Hydroxydodec-Cis-6-Enoyl Coenzyme A + NAD+ <=> 3-Oxolaur-6-Cis-Enoyl Coenzyme A + H+ + NADH  (peroxisome)
   Genes: HSD17B4 or EHHADH

286. Long-Chain-Fatty-Acid- Coenzyme A Ligase (RE2912M), EC 6.2.1.3
   ATP + CoA + Hexadecenoate (N-C16:1) => AMP + Palmitoleyl Coenzyme A + Diphosphate  (mitochondrion)
   Genes: ACSL4 or ACSL3 or ACSL1 or ACSL5 or ACSL6

287. 3-Hydroxyacyl Coenzyme A Dehydrogenase (RE2987X), EC 1.1.1.35
   3(S)-Hydroxy-Dihomo-Gama-Linolenoyl Coenzyme A + NAD+ <=> 3-Oxo-Dihomo-Gama-Linolenoyl Coenzyme A + H+ + NADH  (peroxisome)
   Genes: HSD17B4 or EHHADH

288. 3-Hydroxyacyl Coenzyme A Dehydrogenase (RE2991X), EC 1.1.1.35
   3(S)-Hydroxy-6Z,9Z,12Z-Octadecatrienoyl Coenzyme A + NAD+ <=> 3-Oxo-6Z,9Z,12Z-Octadecatrienoyl Coenzyme A + H+ + NADH  (peroxisome)
   Genes: HSD17B4 or EHHADH

289. Enoyl Coenzyme A Hydratase (RE3004M), EC 4.2.1.17
   Trans-2-Cis-8-Tetradecadienoyl Coenzyme A + H2O <=> (3S)-3-Hydroxy-Cis-8-Tetradecenoyl Coenzyme A  (mitochondrion)
   Genes: ECHS1 or HADHA or EHHADH or HADHB

290. 3-Hydroxyacyl Coenzyme A Dehydrogenase (RE3005M), EC 1.1.1.35
   (3S)-3-Hydroxy-Cis-8-Tetradecenoyl Coenzyme A + NAD+ <=> 3-Oxo-Cis-8-Tetradecenoyl Coenzyme A + H+ + NADH  (mitochondrion)
   Genes: HSD17B4 or EHHADH or HADH or HSD17B10

291. RE3073X, EC 1.2.1.48
   H2O + NAD+ + Pristanal <=> 2 H+ + NADH + Pristanic Acid  (peroxisome)

292. Long-Chain-Fatty-Acid- Coenzyme A Ligase (RE3074X), EC 6.2.1.3
   ATP + CoA + Pristanic Acid => (2S)-Pristanoyl Coenzyme A + AMP + Diphosphate  (peroxisome)
   Genes: SLC27A2 or ACSL4 or ACSL3 or ACSL1 or ACSL5 or ACSL6
   Note: IT - fixed proton

293. 3-Hydroxyacyl Coenzyme A Dehydrogenase (RE3082X), EC 1.1.1.35
   3(R)-Hydroxy-Pristanoyl Coenzyme A + NAD+ <=> 3-Oxopristanoyl Coenzyme A + H+ + NADH  (peroxisome)
   Genes: HSD17B4 or EHHADH

294. 4, 8, 12-Trimethyltridecanoyl Coenzyme A:Propanoyl Coenzyme A C2-4, 8, 12-Trimethyltridecanoyltransferase (HMR_3505), EC 2.3.1.154
   3-Oxopristanoyl Coenzyme A + CoA => Propanoyl Coenzyme A + 4,8,12-Trimethyl Tridecanoyl Coenzyme A  (peroxisome)
   Genes: ACAA1 or MYO5B

295. RE3104 (RE3104C), EC 3.3.2.9
   Trans-2-Cis,Cis,Cis-8,11,14-Eicosatetraenoyl Coenzyme A + H+ + NADPH <=> Dihomo-Gamma-Linolenyl Coenzyme A + NADP+  (cytoplasm)

296. RE3112 (RE3112C), EC 1.13.11.34
   3-Keto-Eicosa-8,11,14,17-All-Cis-Tetraenoyl Coenzyme A + H+ + NADPH <=> 3(S)-Hydroxy-All-Cis-8,11,14,17-Eicosatetraenoyl Coenzyme A + NADP+  (cytoplasm)

297. RE3113 (RE3113C), EC 1.2.1.36
   3(S)-Hydroxy-All-Cis-8,11,14,17-Eicosatetraenoyl Coenzyme A <=> Eicosa-2E,8Z,11Z,14Z,17Z-Pentaenoyl Coenzyme A + H2O  (cytoplasm)

298. RE3106 (RE3106C), EC 3.3.2.9
   Eicosa-2E,8Z,11Z,14Z,17Z-Pentaenoyl Coenzyme A + H+ + NADPH <=> (8Z,11Z,14Z,17Z)-Eicosatetraenoyl Coenzyme A + NADP+  (cytoplasm)

299. Long-Chain-Fatty-Acid- Coenzyme A Ligase (RE3114R), EC 6.2.1.3
   ATP + CoA + Alpha-Linolenate => AMP + Alpha-Linolenoyl Coenzyme A + Diphosphate  (endoplasmic_reticulum)
   Genes: SLC27A2 or ACSL4 or ACSL3 or ACSL1 or ACSL5 or ACSL6
   Note: IT - fixed proton

300. RE3121 (RE3121C), EC 6.2.1.3
   3-Oxo-Docosa-7,10,13,16,19-All-Cis-Pentaenoyl Coenzyme A + H+ + NADPH <=> 3(S)-Hydroxy-Docosa-7,10,13,16,19-All-Cis-Pentaenoyl Coenzyme A + NADP+  (cytoplasm)

301. RE3122 (RE3122C), EC 6.2.1.24
   3(S)-Hydroxy-Docosa-7,10,13,16,19-All-Cis-Pentaenoyl Coenzyme A <=> 2-Trans-7,10,13,16,19-All-Cis-Docosahexaenoyl Coenzyme A + H2O  (cytoplasm)

302. RE3119 (RE3119C)
   2-Trans-7,10,13,16,19-All-Cis-Docosahexaenoyl Coenzyme A + H+ + NADPH <=> Docosa-7,10,13,16,19-All-Cis-Pentaenoyl Coenzyme A + NADP+  (cytoplasm)

303. Long-Chain-Fatty-Acid- Coenzyme A Ligase (RE3132R), EC 6.2.1.3
   ATP + CoA + Timnodonic Acid C20:5, N-3 => AMP + Diphosphate + Eicosa-5,8,11,14,17-All-Cis-Pentaenoyl Coenzyme A  (endoplasmic_reticulum)
   Genes: SLC27A2 or ACSL4 or ACSL3 or ACSL1 or ACSL5 or ACSL6
   Note: IT - fixed proton

304. Long-Chain-Fatty-Acid- Coenzyme A Ligase (RE3146R), EC 6.2.1.3
   ATP + CoA + 6Z,9Z,12Z,15Z,18Z,21Z-Tetracosahexaenoic Acid => AMP + Diphosphate + Tetracosa-6,9,12,15,18,21-All-Cis-Hexaenoyl Coenzyme A  (endoplasmic_reticulum)
   Genes: SLC27A2 or ACSL4 or ACSL3 or ACSL1 or ACSL5 or ACSL6
   Note: IT - fixed proton

305. RE3154 (RE3154C)
   3-Oxo-Tetracosa-9,12,15,18-All-Cis-Tetraenoyl Coenzyme A + H+ + NADPH <=> 3(S)-Hydroxy-Tetracosa-12,15,18,21-All-Cis-Tetraenoyl Coenzyme A + NADP+  (cytoplasm)

306. RE3175 (RE3175C)
   3-Oxo-Tetracosa-12,15,18,21-All-Cis-Tetraenoyl Coenzyme A + H+ + NADPH <=> 3(S)-Hydroxy-Tetracosa-12,15,18,21-All-Cis-Tetraenoyl Coenzyme A + NADP+  (cytoplasm)

307. RE3176 (RE3176C)
   3(S)-Hydroxy-Tetracosa-12,15,18,21-All-Cis-Tetraenoyl Coenzyme A <=> Trans,Cis,Cis,Cis,Cis-2,12,15,18,21-Tetracosapentaenoyl Coenzyme A + H2O  (cytoplasm)

308. RE3173 (RE3173C)
   Trans,Cis,Cis,Cis,Cis-2,12,15,18,21-Tetracosapentaenoyl Coenzyme A + H+ + NADPH <=> 12Z,15Z,18Z,21Z-Tetracosatetraenoyl Coenzyme A + NADP+  (cytoplasm)

309. 3-Hydroxyacyl Coenzyme A Dehydrogenase (RE3156X), EC 1.1.1.35
   3(S)-Hydroxy-Tetracosa-6,9,12,15,18-All-Cis-Pentaenoyl Coenzyme A + NAD+ <=> 3-Oxo-All-Cis-6,9,12,15,18-Tetracosapentaenoyl Coenzyme A + H+ + NADH  (peroxisome)
   Genes: HSD17B4 or EHHADH

310. Long-Chain-Fatty-Acid- Coenzyme A Ligase (RE3160R), EC 6.2.1.3
   ATP + CoA + 6Z,9Z,12Z,15Z,18Z-Tetracosapentaenoic Acid => AMP + Diphosphate + Tetracosa-6,9,12,15,18-All-Cis-Pentaenoyl Coenzyme A  (endoplasmic_reticulum)
   Genes: SLC27A2 or ACSL4 or ACSL3 or ACSL1 or ACSL5 or ACSL6
   Note: IT - fixed proton

311. RE3162 (RE3162C)
   3-Oxoeicosa-Cis,Cis-11,14-Dienoyl Coenzyme A + H+ + NADPH <=> (3S)-Hydroxy-Eicosa-Cis,Cis-11,14-Dienoyl Coenzyme A + NADP+  (cytoplasm)

312. RE3163 (RE3163C)
   (3S)-Hydroxy-Eicosa-Cis,Cis-11,14-Dienoyl Coenzyme A <=> Trans,Cis,Cis-2,11,14-Eicosatrienoyl Coenzyme A + H2O  (cytoplasm)

313. RE3164 (RE3164C)
   Trans,Cis,Cis-2,11,14-Eicosatrienoyl Coenzyme A + H+ + NADPH <=> (11Z,14Z)-Icosadienoyl Coenzyme A + NADP+  (cytoplasm)

314. Acylcoa Hydrolase, Cis, Cis-11, 14-Eicosadienoyl Coenzyme A (CE4843HYDc), EC 3.1.2.2
   (11Z,14Z)-Icosadienoyl Coenzyme A + H2O => CoA + Cis,Cis-11,14-Eicosadienoic Acid + H+  (cytoplasm)
   Note: hydrolysis of acylCoA to release the free fatty acids. One proton added to product side for mass and element balancing.

315. RE3166 (RE3166C), EC 6.2.1.3
   3-Oxo-Docosa-Cis,Cis,Cis-10,13,16-Trienoyl Coenzyme A + H+ + NADPH <=> 3(S)-Hydroxy-10,13,16-All-Cis-Docosatrienoyl Coenzyme A + NADP+  (cytoplasm)

316. RE3167 (RE3167C), EC 1.3.1.70
   3(S)-Hydroxy-10,13,16-All-Cis-Docosatrienoyl Coenzyme A <=> Trans,Cis,Cis,Cis-2,10,13,16-Docosatetraenoyl Coenzyme A + H2O  (cytoplasm)

317. RE3168 (RE3168C), EC 5.3.3.5
   Trans,Cis,Cis,Cis-2,10,13,16-Docosatetraenoyl Coenzyme A + H+ + NADPH <=> 10Z,13Z,16Z-Docosatrienoyl Coenzyme A + NADP+  (cytoplasm)

318. RE3171 (RE3171C), EC 1.3.3.6
   3-Oxo-Docosa-10,13,16,19-All-Cis-Tetraenoyl Coenzyme A + H+ + NADPH <=> 3(S)-Hydroxy-Docosa-10,13,16,19-All-Cis-Tetraenoyl Coenzyme A + NADP+  (cytoplasm)

319. RE3172 (RE3172C), EC 6.2.1.3
   3(S)-Hydroxy-Docosa-10,13,16,19-All-Cis-Tetraenoyl Coenzyme A <=> Trans,Cis,Cis,Cis,Cis-2,10,13,16,19-Docosapentaenoyl Coenzyme A + H2O  (cytoplasm)

320. RE3169 (RE3169C), EC 4.2.1.17
   Trans,Cis,Cis,Cis,Cis-2,10,13,16,19-Docosapentaenoyl Coenzyme A + H+ + NADPH <=> 10Z,13Z,16Z,19Z-Docosatetraenoyl Coenzyme A + NADP+  (cytoplasm)

321. RE3185M, EC 1.3.99.3
   2(S),6-Dimethyl-Heptanoyl Coenzyme A + FAD <=> 2,6-Dimethyl-Trans-2-Heptenoyl Coenzyme A + FADH2  (mitochondrion)
   Genes: ACADM or ACADL or ACADSB

322. Enoyl Coenzyme A Hydratase (RE3193M), EC 4.2.1.17
   2,6-Dimethyl-Trans-2-Heptenoyl Coenzyme A + H2O <=> 3(S)-Hydroxy-2(S),6-Dimethyl-Heptanoyl Coenzyme A  (mitochondrion)
   Genes: ECHS1 or HADHA or EHHADH or HADHB

323. 3-Hydroxyacyl Coenzyme A Dehydrogenase (RE3178M), EC 1.1.1.35
   3(S)-Hydroxy-2(S),6-Dimethyl-Heptanoyl Coenzyme A + NAD+ <=> 3-Oxo-(2S)-Methylisocapryloyl Coenzyme A + H+ + NADH  (mitochondrion)
   Genes: HADHA or HSD17B4 or EHHADH or HADH or HSD17B10 or HADHB

324. Activation of sebacic acidd (SEBACACT)
   ATP + CoA + Sebacicacid => AMP + Diphosphate + Sebacoyl Coenzyme A  (cytoplasm)
   Note: dicarboxylic coa synthetase, origin and gene not known

325. Carnitine transferase (STRDNCCPT2), EC 2.4.99.7
   CoA + 4 H+ + 6Z,9Z,12Z,15Z-Octadecatetraenoylcarnitine => L-Carnitine + Stearidonoyl Coenzyme A  (mitochondrion)

326. Activation of suberic acid for formation of suberyl carnitine (SUBERICACT)
   ATP + CoA + Suberic Acid => AMP + Diphosphate + Suberyl Coenzyme A  (cytoplasm)
   Note: dicarboxylic coa synthetase, origin and gene not known

327. Activation of Succinate (SUCCACT)
   ATP + CoA + Succinate => AMP + Diphosphate + Succinyl Coenzyme A  (cytoplasm)
   Note: dicarboxylic coa synthetase, origin and gene not known

328. Hydrolysis of Tetradecadienoyl Coenzyme A to Cis-5, 8-Tetradecadienoic Acid (TETDECA511ACc), EC 3.1.2.2
   H2O + Tetradecadienoyl Coenzyme A => CoA + H+ + Cia-5,8, Tetradecadienoic Acid  (cytoplasm)
   Note: hydrolysis of acylCoA to release the free fatty acids. One proton added to product side for mass and element balancing.

329. Carnitine transferase (TETPENT3CPT2)
   CoA + 4 H+ + 9Z,12Z,15Z,18Z,21Z-Tetracosapentaenoylcarnitine => L-Carnitine + (9Z,12Z,15Z,18Z,21Z)-Tetracosapentaenoyl Coenzyme A  (mitochondrion)

330. Carnitine transferase (TETPENT6CPT2)
   CoA + 4 H+ + 6Z,9Z,12Z,15Z,18Z-Tetracosapentaenoylcarnitine => L-Carnitine + Tetracosa-6,9,12,15,18-All-Cis-Pentaenoyl Coenzyme A  (mitochondrion)

331. Carnitine transferase (TETTET6CPT2), EC 3.6.1.15
   CoA + 4 H+ + 9Z,12Z,15Z,18Z-Tetracosatetraenoylcarnitine => L-Carnitine + (9Z,12Z,15Z,18Z)-Tetracosatetraenoyl Coenzyme A  (mitochondrion)

332. Carnitine transferase (TMNDNCCPT2)
   CoA + 5Z,8Z,11Z,14Z,17Z-Eicosapentaenoylcarnitine => L-Carnitine + Eicosa-5,8,11,14,17-All-Cis-Pentaenoyl Coenzyme A  (mitochondrion)

333. Carnitine transferase (TTDCPT2)
   CoA + Tetradecenoylcarnitine(5) => L-Carnitine + Myristoyl Coenzyme A  (mitochondrion)

Boundary reactions, cytoplasm, closed by default: Decenoyl Coenzyme A; Octenoyl Coenzyme A; Trans-Dodec-2-Enoyl Coenzyme A; Decadienoyl Coenzyme A; Octadecenoyl Coenzyme A; Tetradecadienoyl Coenzyme A; Tetradecenoyl Coenzyme A.